L-histidine biosynthesis in Ectocarpus
Subsystem of phaeogem Ectocarpus sp6 SP, a genome-scale metabolic model of Ectocarpus. It holds 7 reactions and 7 genes.

reaction | equation | compartment | EC | gene rule | PMID
1-(5-Phospho-D-ribosyl)-ATP:pyrophosphate phosphoribosyl-transferase | 1-(5-phospho-β-D-ribosyl)-ATP + diphosphate <-> ATP + 5-phospho-α-D-ribose 1-diphosphate | cytosol | - | Ecto_sp6_S_contig24_7451_1 | -
5-Amino-2-oxopentanoate:2-oxoglutarate aminotransferase | L-histidinol phosphate + 2-oxoglutarate <-> 3-(imidazol-4-yl)-2-oxopropyl phosphate + L-glutamate | cytosol | - | (Ecto_sp6_S_contig12_2023_1) or (Ecto_sp6_S_contig38_10906_1) | -
Phosphoribosyl-ATP pyrophosphohydrolase | 1-(5-phospho-β-D-ribosyl)-ATP + H2O -> 1-(5-phospho-β-D-ribosyl)-AMP + diphosphate + H+ | cytosol | - | Ecto_sp6_S_contig62_15074_1 | -
1-(5-phospho-D-ribosyl)-AMP 1,6-hydrolase | 1-(5-phospho-β-D-ribosyl)-AMP + H2O -> 1-(5-phospho-β-D-ribosyl)-5-[(5-phosphoribosylamino)methylideneamino]imidazole-4-carboxamide | cytosol | - | Ecto_sp6_S_contig62_15074_1 | -
N-(5'-Phospho-D-ribosylformimino)-5-amino-1- | 1-(5-phospho-β-D-ribosyl)-5-[(5-phosphoribosylamino)methylideneamino]imidazole-4-carboxamide -> phosphoribulosylformimino-AICAR-phosphate | cytosol | - | (Ecto_sp6_S_contig5_13361_1) or (Ecto_sp6_S_contig12_2023_1) | -
imidazoleglycerol-phosphate synthase | phosphoribulosylformimino-AICAR-phosphate + L-glutamine -> H+ + L-glutamate + D-erythro-1-(imidazol-4-yl)-glycerol 3-phosphate + 5-amino-1-(5-phospho-D-ribosyl)imidazole-4-carboxamide | cytosol | - | (Ecto_sp6_S_contig5_13361_1) or (Ecto_sp6_S_contig6_14663_1) | -
D-erythro-1-(Imidazol-4-yl)glycerol 3-phosphate hydro-lyase | D-erythro-1-(imidazol-4-yl)-glycerol 3-phosphate -> 3-(imidazol-4-yl)-2-oxopropyl phosphate + H2O | cytosol | - | Ecto_sp6_S_contig4_11327_1 | -